Organism: Rattus norvegicus
Category: Metabolic

Description
A triglyceride (TG, triacylglycerol, TAG, or triacylglyceride) is an ester derived from glycerol and three fatty acids. Triglycerides are the main constituents of body fat in humans and other animals, as well as vegetable fat. They are also present in the blood to enable the bidirectional transference of adipose fat and blood glucose from the liver, and are a major component of human skin oils (Wikipedia). De novo biosynthesis of triglycerides is also known as the phosphatidic acid pathway, and it is mainly associated with the liver and adipose tissue. All membrane-localized enzymes are coloured dark green in the image. First, dihydroxyacetone phosphate (or glycerone phosphate) from glycolysis is used by the cytosolic enzyme glycerol-3-phosphate dehydrogenase [NAD(+)] to synthesize sn-glycerol 3-phosphate. Second, the mitochondrial outer membrane enzyme glycerol-3-phosphate acyltransferase esterifies an acyl-group to the sn-1 position of sn-glycerol 3-phosphate to form 1-acyl-sn-glycerol 3-phosphate (lysophosphatidic acid or LPA). The next three steps are localized to the endoplasmic reticulum membrane. The enzyme 1-acyl-sn-glycerol-3-phosphate acyltransferase converts LPA into phosphatidic acid (1,2-diacyl-sn-glycerol 3-phosphate) by esterifying an acyl-group to the sn-2 position of the glycerol backbone. Next, magnesium-dependent phosphatidate phosphatase catalyzes the conversion of phosphatidic acid into diacylglycerol. Last, the enzyme diacylglycerol O-acyltransferase synthesizes triacylglycerol from diacylglycerol and a fatty acyl-CoA.

Proteins
Glycerol-3-phosphate dehydrogenase [NAD(+)] (Gpd1l, D3ZAP9); Glycerol-3-phosphate acyltransferase 2, mitochondrial (Gpat2, D3ZI76); 1-acylglycerol-3-phosphate O-acyltransferase 1; Lipin 2; Diacylglycerol O-acyltransferase 1 (Dgat1, Q9ERM3)

Metabolites
Coenzyme A; DG(i-20:0/i-22:0/0:0); Dihydroxyacetone phosphate; Glycerol 3-phosphate; Hydrogen Ion; Isodocosanoyl-CoA; Isoeicosanoyl-CoA; Isotetracosanoyl-CoA; LPA(i-20:0/0:0); NAD; NADH; PA(i-20:0/i-22:0); Phosphate; TG(i-20:0/i-22:0/i-24:0); Water

Steps
1. NADH + Dihydroxyacetone phosphate + Hydrogen Ion => NAD + Glycerol 3-phosphate; enzyme: Glycerol-3-phosphate dehydrogenase [NAD(+)], cytoplasmic (Gpd1l)
2. Isoeicosanoyl-CoA + Glycerol 3-phosphate => Coenzyme A + LPA(i-20:0/0:0); enzyme: Glycerol-3-phosphate acyltransferase 2, mitochondrial (Gpat2)
3. Transport: LPA(i-20:0/0:0) [Mitochondrial Outer Membrane] => LPA(i-20:0/0:0) [Endoplasmic Reticulum Membrane]
4. LPA(i-20:0/0:0) + Isodocosanoyl-CoA => Coenzyme A + PA(i-20:0/i-22:0); enzyme: 1-acylglycerol-3-phosphate O-acyltransferase 1
5. Water + PA(i-20:0/i-22:0) => DG(i-20:0/i-22:0/0:0) + Phosphate; enzyme: Lipin 2
6. Isotetracosanoyl-CoA + DG(i-20:0/i-22:0/0:0) => Coenzyme A + TG(i-20:0/i-22:0/i-24:0); enzyme: Diacylglycerol O-acyltransferase (Dgat1)

Linked pathways
Glycolysis via Dihydroxyacetone phosphate

Pathway: De Novo Triacylglycerol Biosynthesis TG(i-20:0/i-22:0/i-24:0) (SMP0107567, PW108608)